Microbial metabolism in diverse environments - Liolophura japonica (common chiton)
KEGG pathway ljp01120
Organism: Liolophura japonica (common chiton) (Eukaryotes > Animals > other Protostomes > Mollusks)
Projected from a reference pathway through KEGG orthologs, so not all of it need apply to this organism.
Only part of this genome's gene assignments is listed here.
Class: Pathway map

Pentose phosphate pathway (Pentose phosphate cycle) (module M00004, complete in this genome)
(1) beta-D-Glucose 6-phosphate <=> D-Glucono-1,5-lactone 6-phosphate. beta-D-Glucose 6-phosphate + NADP+ <=> D-Glucono-1,5-lactone 6-phosphate + NADPH + H+ (R02736, EC 1.1.1.363, 1.1.1.49). Catalysed by glucose-6-phosphate 1-dehydrogenase: 135471720. Alternatively: beta-D-Glucose 6-phosphate + NAD+ <=> D-Glucono-1,5-lactone 6-phosphate + NADH + H+ (R10907, EC 1.1.1.363). Catalysed by glucose-6-phosphate 1-dehydrogenase: 135471720.
(2) D-Glucono-1,5-lactone 6-phosphate <=> 6-Phospho-D-gluconate. D-Glucono-1,5-lactone 6-phosphate + H2O <=> 6-Phospho-D-gluconate (R02035, EC 3.1.1.31). Catalysed by 6-phosphogluconolactonase: 135480511.
(3) 6-Phospho-D-gluconate <=> D-Ribulose 5-phosphate. 6-Phospho-D-gluconate + NADP+ <=> D-Ribulose 5-phosphate + CO2 + NADPH + H+ (R01528, EC 1.1.1.44). Catalysed by 6-phosphogluconate dehydrogenase: 135474687. Alternatively: 6-Phospho-D-gluconate + NAD+ <=> D-Ribulose 5-phosphate + CO2 + NADH + H+ (R10221, EC 1.1.1.343). Catalysed by 6-phosphogluconate dehydrogenase: 135474687.
(4) D-Ribulose 5-phosphate <=> D-Xylulose 5-phosphate (R01529, EC 5.1.3.1). Catalysed by ribulose-phosphate 3-epimerase: 135481828.
(5) From the product of step 3: D-Ribulose 5-phosphate <=> D-Ribose 5-phosphate. D-Ribose 5-phosphate <=> D-Ribulose 5-phosphate (R01056, EC 5.3.1.6). Catalysed by ribose 5-phosphate isomerase A: 135466732.
(6) D-Ribose 5-phosphate + D-Xylulose 5-phosphate <=> Sedoheptulose 7-phosphate + D-Glyceraldehyde 3-phosphate. Sedoheptulose 7-phosphate + D-Glyceraldehyde 3-phosphate <=> D-Ribose 5-phosphate + D-Xylulose 5-phosphate (R01641, EC 2.2.1.1). Catalysed by transketolase: 135470255.
(7) Sedoheptulose 7-phosphate + D-Glyceraldehyde 3-phosphate <=> D-Erythrose 4-phosphate + D-Fructose 6-phosphate (R08575, EC 2.2.1.2). Catalysed by transaldolase: 135482042.
(8) D-Erythrose 4-phosphate + D-Xylulose 5-phosphate <=> D-Fructose 6-phosphate + D-Glyceraldehyde 3-phosphate. D-Fructose 6-phosphate + D-Glyceraldehyde 3-phosphate <=> D-Erythrose 4-phosphate + D-Xylulose 5-phosphate (R01067, EC 2.2.1.1). Catalysed by transketolase: 135470255.
(9) D-Fructose 6-phosphate <=> alpha-D-Glucose 6-phosphate. alpha-D-Glucose 6-phosphate <=> D-Fructose 6-phosphate (R13199, EC 5.3.1.9). Catalysed by glucose-6-phosphate isomerase: 135465420.
(10) alpha-D-Glucose 6-phosphate <=> beta-D-Glucose 6-phosphate (R02739, EC 5.1.3.15, 5.3.1.9). Catalysed by glucose-6-phosphate 1-epimerase: 135472412; glucose-6-phosphate isomerase: 135465420.

Reductive pentose phosphate cycle (Calvin cycle) (module M00165, partly present)
(1) CO2 + D-Ribulose 1,5-bisphosphate <=> 3-Phospho-D-glycerate. Reaction R00024.
(2) 3-Phospho-D-glycerate <=> 3-Phospho-D-glyceroyl phosphate. ATP + 3-Phospho-D-glycerate <=> ADP + 3-Phospho-D-glyceroyl phosphate (R01512, EC 2.7.2.3). Catalysed by phosphoglycerate kinase: 135472769.
(3) 3-Phospho-D-glyceroyl phosphate <=> D-Glyceraldehyde 3-phosphate. D-Glyceraldehyde 3-phosphate + Orthophosphate + NAD+ <=> 3-Phospho-D-glyceroyl phosphate + NADH + H+ (R01061, EC 1.2.1.12). Catalysed by glyceraldehyde 3-phosphate dehydrogenase (phosphorylating): 135465419.
(4) D-Glyceraldehyde 3-phosphate <=> Glycerone phosphate (R01015, EC 5.3.1.1). Catalysed by triosephosphate isomerase (TIM): 135474781.
(5) D-Glyceraldehyde 3-phosphate + Glycerone phosphate <=> D-Fructose 1,6-bisphosphate. D-Fructose 1,6-bisphosphate <=> Glycerone phosphate + D-Glyceraldehyde 3-phosphate (R01068, EC 4.1.2.13). Catalysed by fructose-bisphosphate aldolase, class I: 135476136, 135477208.
(6) D-Fructose 1,6-bisphosphate <=> D-Fructose 6-phosphate. D-Fructose 1,6-bisphosphate + H2O <=> D-Fructose 6-phosphate + Orthophosphate (R00762, EC 3.1.3.11). Catalysed by fructose-1,6-bisphosphatase I: 135472294.
(7) D-Fructose 6-phosphate + D-Glyceraldehyde 3-phosphate <=> D-Erythrose 4-phosphate + D-Xylulose 5-phosphate. Reaction R01067 (135470255), as in step 8 of module M00004.
(8) D-Erythrose 4-phosphate + Glycerone phosphate <=> Sedoheptulose 1,7-bisphosphate. Sedoheptulose 1,7-bisphosphate <=> Glycerone phosphate + D-Erythrose 4-phosphate (R01829, EC 4.1.2.13). Catalysed by fructose-bisphosphate aldolase, class I: 135476136, 135477208.
(9) From the product of step 7: D-Erythrose 4-phosphate + D-Fructose 6-phosphate <=> Sedoheptulose 7-phosphate + D-Glyceraldehyde 3-phosphate. Reaction R08575 (135482042), as in step 7 of module M00004.
(10) From the product of step 8: Sedoheptulose 1,7-bisphosphate <=> Sedoheptulose 7-phosphate. Reaction R01845.
(11) Sedoheptulose 7-phosphate + D-Glyceraldehyde 3-phosphate <=> D-Ribose 5-phosphate + D-Xylulose 5-phosphate. Reaction R01641 (135470255), as in step 6 of module M00004.
(12) D-Ribose 5-phosphate <=> D-Ribulose 5-phosphate. Reaction R01056 (135466732), as in step 5 of module M00004.
(13) From the product of step 11: D-Xylulose 5-phosphate <=> D-Ribulose 5-phosphate. Reaction R01529 (135481828), as in step 4 of module M00004.
(14) D-Ribulose 5-phosphate <=> D-Ribulose 1,5-bisphosphate. Reaction R01523.

Further reactions
- Acetyl-CoA <=> Malonyl-CoA. ATP + Acetyl-CoA + HCO3- <=> ADP + Orthophosphate + Malonyl-CoA (R00742, EC 6.4.1.2). Catalysed by acetyl-CoA carboxylase / biotin carboxylase 1: 135482217.
- 3-Hydroxypropionyl-CoA <=> Propenoyl-CoA. 3-Hydroxypropionyl-CoA <=> Propenoyl-CoA + H2O (R03045, EC 4.2.1.17). Catalysed by enoyl-CoA hydratase: 135466780; enoyl-CoA hydratase / 3-hydroxyacyl-CoA dehydrogenase / 3,2-trans-enoyl-CoA isomerase: 135478050; enoyl-CoA hydratase / long-chain 3-hydroxyacyl-CoA dehydrogenase: 135481232.
- Propanoyl-CoA <=> (S)-Methylmalonyl-CoA. ATP + Propanoyl-CoA + HCO3- <=> ADP + Orthophosphate + (S)-Methylmalonyl-CoA (R01859, EC 6.4.1.3). Catalysed by propionyl-CoA carboxylase alpha subunit: 135479197; propionyl-CoA carboxylase beta subunit: 135479069.
- (S)-Methylmalonyl-CoA <=> (R)-Methylmalonyl-CoA. (R)-Methylmalonyl-CoA <=> (S)-Methylmalonyl-CoA (R02765, EC 5.1.99.1). Catalysed by methylmalonyl-CoA/ethylmalonyl-CoA epimerase: 135472663.
- (R)-Methylmalonyl-CoA <=> Succinyl-CoA (R00833, EC 5.4.99.2). Catalysed by methylmalonyl-CoA mutase: 135477428.
- Succinate <=> Fumarate. Quinone + Succinate <=> Hydroquinone + Fumarate (R02164, EC 1.3.5.1). Catalysed by succinate dehydrogenase (ubiquinone) flavoprotein subunit: 135463623; succinate dehydrogenase (ubiquinone) iron-sulfur subunit: 135475076; succinate dehydrogenase (ubiquinone) cytochrome b560 subunit: 135481730; succinate dehydrogenase (ubiquinone) membrane anchor subunit: 135468226.
- Fumarate <=> (S)-Malate. (S)-Malate <=> Fumarate + H2O (R01082, EC 4.2.1.2). Catalysed by fumarate hydratase, class I: 135475173; fumarate hydratase, class II: 135466714.
- Crotonoyl-CoA <=> (S)-3-Hydroxybutanoyl-CoA. (S)-3-Hydroxybutanoyl-CoA <=> Crotonoyl-CoA + H2O (R03026, EC 4.2.1.17). Catalysed by enoyl-CoA hydratase: 135466780; enoyl-CoA hydratase / 3-hydroxyacyl-CoA dehydrogenase / 3,2-trans-enoyl-CoA isomerase: 135478050; enoyl-CoA hydratase / long-chain 3-hydroxyacyl-CoA dehydrogenase: 135481232.
- (S)-3-Hydroxybutanoyl-CoA <=> Acetoacetyl-CoA. (S)-3-Hydroxybutanoyl-CoA + NAD+ <=> Acetoacetyl-CoA + NADH + H+ (R01975, EC 1.1.1.35). Catalysed by 3-hydroxyacyl-CoA dehydrogenase: 135461306; enoyl-CoA hydratase / 3-hydroxyacyl-CoA dehydrogenase / 3,2-trans-enoyl-CoA isomerase: 135478050.
- Acetoacetyl-CoA <=> Acetyl-CoA. 2 Acetyl-CoA <=> CoA + Acetoacetyl-CoA (R00238, EC 2.3.1.9). Catalysed by acetyl-CoA C-acetyltransferase: 135468708, 135482399.
- Pyruvate <=> Oxaloacetate. ATP + Pyruvate + HCO3- <=> ADP + Orthophosphate + Oxaloacetate (R00344, EC 6.4.1.1). Catalysed by pyruvate carboxylase: 135469360.
- Oxaloacetate <=> (S)-Malate. (S)-Malate + NAD+ <=> Oxaloacetate + NADH + H+ (R00342, EC 1.1.1.37). Catalysed by malate dehydrogenase: 135475336; malate dehydrogenase: 135476159.
- Citrate <=> Acetyl-CoA. ATP + Citrate + CoA <=> ADP + Orthophosphate + Acetyl-CoA + Oxaloacetate (R00352, EC 2.3.3.8). Catalysed by ATP citrate (pro-S)-lyase: 135477880.
- (2S)-Ethylmalonyl-CoA <=> (2R)-Ethylmalonyl-CoA (R09979, EC 5.1.99.1). Catalysed by methylmalonyl-CoA/ethylmalonyl-CoA epimerase: 135472663.
- Oxaloacetate + Acetyl-CoA <=> Citrate. Citrate + CoA <=> Acetyl-CoA + H2O + Oxaloacetate (R00351, EC 2.3.3.1). Catalysed by citrate synthase: 135478063.
- 2-Oxoglutarate <=> L-Glutamate. L-Glutamate + NADP+ + H2O <=> 2-Oxoglutarate + Ammonia + NADPH + H+ (R00248, EC 1.4.1.3). Catalysed by glutamate dehydrogenase (NAD(P)+): 135461282.
- Glutaryl-CoA <=> Crotonoyl-CoA. Glutaryl-CoA + Electron-transferring flavoprotein <=> Crotonoyl-CoA + Reduced electron-transferring flavoprotein + CO2 (R02488, EC 1.3.8.6). Catalysed by glutaryl-CoA dehydrogenase: 135470906.
- L-2-Aminoadipate <=> 2-Oxoadipate. L-2-Aminoadipate + 2-Oxoglutarate <=> 2-Oxoadipate + L-Glutamate (R01939, EC 2.6.1.39). Catalysed by kynurenine/2-aminoadipate aminotransferase: 135471089.
- L-Serine <=> Hydroxypyruvate. L-Serine + Glyoxylate <=> Hydroxypyruvate + Glycine (R00588, EC 2.6.1.45). Catalysed by alanine-glyoxylate transaminase / serine-glyoxylate transaminase / serine-pyruvate transaminase: 135474723.
- 2-Phospho-D-glycerate <=> Phosphoenolpyruvate. 2-Phospho-D-glycerate <=> Phosphoenolpyruvate + H2O (R00658, EC 4.2.1.11). Catalysed by enolase 1/2/3: 135475068.
- 5-Carboxy-2-pentenoyl-CoA <=> (3S)-3-Hydroxyadipyl-CoA. 5-Carboxy-2-pentenoyl-CoA + H2O <=> (3S)-3-Hydroxyadipyl-CoA (R06942, EC 4.2.1.17). Catalysed by enoyl-CoA hydratase: 135466780; enoyl-CoA hydratase / 3-hydroxyacyl-CoA dehydrogenase / 3,2-trans-enoyl-CoA isomerase: 135478050; enoyl-CoA hydratase / long-chain 3-hydroxyacyl-CoA dehydrogenase: 135481232.
- (3S)-3-Hydroxyadipyl-CoA <=> 3-Oxoadipyl-CoA. (3S)-3-Hydroxyadipyl-CoA + NAD+ <=> 3-Oxoadipyl-CoA + NADH + H+ (R06941, EC 1.1.1.35). Catalysed by 3-hydroxyacyl-CoA dehydrogenase: 135461306; enoyl-CoA hydratase / 3-hydroxyacyl-CoA dehydrogenase / 3,2-trans-enoyl-CoA isomerase: 135478050.
- Oxaloacetate <=> L-Aspartate. L-Aspartate + 2-Oxoglutarate <=> Oxaloacetate + L-Glutamate (R00355, EC 2.6.1.1). Catalysed by aspartate aminotransferase, cytoplasmic: 135466724, 135468862; aspartate aminotransferase, mitochondrial: 135474667.
- Pyruvate <=> L-Alanine. L-Alanine + 2-Oxoglutarate <=> Pyruvate + L-Glutamate (R00258, EC 2.6.1.2). Catalysed by alanine transaminase: 135474775.
- Acetate <=> Acetyl-CoA. ATP + Acetate + CoA <=> AMP + Diphosphate + Acetyl-CoA (R00235, EC 6.2.1.1). Catalysed by acetyl-CoA synthetase: 135481333.
- Formate + Tetrahydrofolate <=> 10-Formyltetrahydrofolate. Tetrahydrofolate + Formate + ATP <=> ADP + Orthophosphate + 10-Formyltetrahydrofolate (R00943, EC 6.3.4.3). Catalysed by methylenetetrahydrofolate dehydrogenase (NADP+) / methenyltetrahydrofolate cyclohydrolase / formyltetrahydrofolate synthetase: 135466606.
- 10-Formyltetrahydrofolate <=> 5,10-Methenyltetrahydrofolate. 5,10-Methenyltetrahydrofolate + H2O <=> 10-Formyltetrahydrofolate + H+ (R01655, EC 3.5.4.9). Catalysed by methylenetetrahydrofolate dehydrogenase (NADP+) / methenyltetrahydrofolate cyclohydrolase / formyltetrahydrofolate synthetase: 135466606.
- 5,10-Methenyltetrahydrofolate <=> 5,10-Methylenetetrahydrofolate. 5,10-Methylenetetrahydrofolate + NADP+ <=> 5,10-Methenyltetrahydrofolate + NADPH (R01220, EC 1.5.1.5). Catalysed by methylenetetrahydrofolate dehydrogenase (NADP+) / methenyltetrahydrofolate cyclohydrolase / formyltetrahydrofolate synthetase: 135466606.
- (2R)-3-Sulfolactate <=> 3-Sulfopyruvate. (2R)-3-Sulfolactate + NAD+ <=> 3-Sulfopyruvate + NADH + H+ (R07136, EC 1.1.1.37). Catalysed by malate dehydrogenase: 135475336; malate dehydrogenase: 135476159.
- 3-Oxopropanoate <=> Acetyl-CoA. 3-Oxopropanoate + CoA + NAD+ <=> Acetyl-CoA + CO2 + NADH + H+ (R00705, EC 1.2.1.18, 1.2.1.27). Catalysed by malonate-semialdehyde dehydrogenase (acetylating) / methylmalonate-semialdehyde dehydrogenase: 135466156.
- 3-Oxopropanoate <=> Acetyl-CoA. 3-Oxopropanoate + CoA + NADP+ <=> Acetyl-CoA + CO2 + NADPH + H+ (R00706, EC 1.2.1.18). Catalysed by malonate-semialdehyde dehydrogenase (acetylating) / methylmalonate-semialdehyde dehydrogenase: 135466156.
- D-Fructose 6-phosphate <=> D-Fructose 1,6-bisphosphate. ATP + D-Fructose 6-phosphate <=> ADP + D-Fructose 1,6-bisphosphate (R00756, EC 2.7.1.11). Catalysed by 6-phosphofructokinase 1: 135463598.
- Sulfate <=> Adenylyl sulfate. ATP + Sulfate <=> Diphosphate + Adenylyl sulfate (R00529, EC 2.7.7.4). Catalysed by 3'-phosphoadenosine 5'-phosphosulfate synthase: 135478629.
- Adenylyl sulfate <=> 3'-Phosphoadenylyl sulfate. ATP + Adenylyl sulfate <=> ADP + 3'-Phosphoadenylyl sulfate (R00509, EC 2.7.1.25). Catalysed by 3'-phosphoadenosine 5'-phosphosulfate synthase: 135478629.
- Acetaldehyde <=> Acetate. Acetaldehyde + NAD+ + H2O <=> Acetate + NADH + H+ (R00710, EC 1.2.1.3). Catalysed by aldehyde dehydrogenase (NAD+): 135474056, 135479610, 135480252; aldehyde dehydrogenase family 9 member A1: 135477483; aldehyde dehydrogenase family 7 member A1: 135472234.
- Succinate <=> Succinyl-CoA. ITP + Succinate + CoA <=> IDP + Orthophosphate + Succinyl-CoA (R00727, EC 6.2.1.4). Catalysed by succinyl-CoA synthetase alpha subunit: 135468188; succinyl-CoA synthetase beta subunit: 135470419, 135479052.
- Fumarate + Acetoacetate <=> 4-Fumarylacetoacetate. Acetoacetate + Fumarate <=> 4-Fumarylacetoacetate + H2O (R01364, EC 3.7.1.2). Catalysed by fumarylacetoacetase: 135462657.
- Pyruvate <=> Phosphoenolpyruvate. ATP + Pyruvate <=> ADP + Phosphoenolpyruvate (R00200, EC 2.7.1.40). Catalysed by pyruvate kinase: 135463210.
- Phosphoenolpyruvate <=> 3-Phosphonopyruvate (R00661, EC 5.4.2.9). Catalysed by phosphoenolpyruvate phosphomutase: 135476734.
- 3-Phosphonopyruvate <=> Phosphonoacetaldehyde. 3-Phosphonopyruvate <=> Phosphonoacetaldehyde + CO2 (R04053, EC 4.1.1.82). Catalysed by phosphonopyruvate decarboxylase: 135468502.
- Pyruvate <=> Acetyl-CoA. Pyruvate + CoA + NAD+ <=> Acetyl-CoA + CO2 + NADH + H+ (R00209, EC 1.2.1.104). Catalysed by pyruvate dehydrogenase E1 component subunit alpha: 135472688; pyruvate dehydrogenase E1 component subunit beta: 135469578; dihydrolipoyl dehydrogenase: 135471795; pyruvate dehydrogenase E2 component (dihydrolipoyllysine-residue acetyltransferase): 135463619.
- Succinate semialdehyde <=> Succinate. Succinate semialdehyde + NAD+ + H2O <=> Succinate + NADH + H+ (R00713, EC 1.2.1.24). Catalysed by succinate-semialdehyde dehydrogenase: 135470139.
- L-Glutamate <=> L-Glutamine. 2 L-Glutamate + NAD+ <=> L-Glutamine + 2-Oxoglutarate + NADH + H+ (R00093, EC 1.4.1.14). Catalysed by glutamate synthase (NADH): 135481753.
- L-Glutamate <=> 2-Oxoglutarate. L-Glutamate + NAD+ + H2O <=> 2-Oxoglutarate + Ammonia + NADH + H+ (R00243, EC 1.4.1.3). Catalysed by glutamate dehydrogenase (NAD(P)+): 135461282.
- 2-Oxoglutarate <=> Succinyl-CoA. 2-Oxoglutarate + CoA + NAD+ <=> Succinyl-CoA + CO2 + NADH + H+ (R08549, EC 1.2.1.105). Catalysed by 2-oxoglutarate dehydrogenase E1 component: 135462062; dihydrolipoyl dehydrogenase: 135471795; 2-oxoglutarate dehydrogenase E2 component (dihydrolipoamide succinyltransferase): 135467826.
- L-Glutamate <=> 4-Aminobutanoate. L-Glutamate <=> 4-Aminobutanoate + CO2 (R00261, EC 4.1.1.15). Catalysed by glutamate decarboxylase: 135479241.
- 4-Aminobutanoate <=> Succinate semialdehyde. 4-Aminobutanoate + 2-Oxoglutarate <=> Succinate semialdehyde + L-Glutamate (R01648, EC 2.6.1.19). Catalysed by 4-aminobutyrate aminotransferase / (S)-3-amino-2-methylpropionate transaminase: 135468025.
- L-Glutamate <=> L-Glutamyl-tRNA(Glu). tRNA(Glu) + L-Glutamate + ATP <=> L-Glutamyl-tRNA(Glu) + Diphosphate + AMP (R05578, EC 6.1.1.17). Catalysed by glutamyl-tRNA synthetase: 135479079; bifunctional glutamyl/prolyl-tRNA synthetase: 135469357.
- 5-Aminolevulinate <=> Porphobilinogen. 2 5-Aminolevulinate <=> Porphobilinogen + 2 H2O (R00036, EC 4.2.1.24). Catalysed by porphobilinogen synthase: 135480612.
- Porphobilinogen <=> Hydroxymethylbilane. 4 Porphobilinogen + H2O <=> Hydroxymethylbilane + 4 Ammonia (R00084, EC 2.5.1.61). Catalysed by hydroxymethylbilane synthase: 135475786.
- Hydroxymethylbilane <=> Uroporphyrinogen III. Hydroxymethylbilane <=> Uroporphyrinogen III + H2O (R03165, EC 4.2.1.75). Catalysed by uroporphyrinogen-III synthase: 135469267.
- Isocitrate <=> 2-Oxoglutarate. Isocitrate + NAD+ <=> 2-Oxoglutarate + CO2 + NADH + H+ (R00709, EC 1.1.1.41). Catalysed by isocitrate dehydrogenase (NAD+): 135480817.
- 3-Phospho-D-glycerate <=> 3-Phosphonooxypyruvate. 3-Phospho-D-glycerate + NAD+ <=> 3-Phosphonooxypyruvate + NADH + H+ (R01513, EC 1.1.1.95). Catalysed by D-3-phosphoglycerate dehydrogenase / 2-oxoglutarate reductase: 135477682.
- D-Ribose 5-phosphate <=> 5-Phospho-alpha-D-ribose 1-diphosphate. ATP + D-Ribose 5-phosphate <=> AMP + 5-Phospho-alpha-D-ribose 1-diphosphate (R01049, EC 2.7.6.1). Catalysed by ribose-phosphate pyrophosphokinase: 135472166.
- L-Pipecolate <=> (S)-2,3,4,5-Tetrahydropyridine-2-carboxylate. L-Pipecolate + Oxygen <=> (S)-2,3,4,5-Tetrahydropyridine-2-carboxylate + Hydrogen peroxide (R02204, EC 1.5.3.7). Catalysed by sarcosine oxidase / L-pipecolate oxidase: 135476366, 135476496.
- L-2-Aminoadipate 6-semialdehyde <=> L-2-Aminoadipate. L-2-Aminoadipate 6-semialdehyde + NAD+ + H2O <=> L-2-Aminoadipate + NADH + H+ (R03102, EC 1.2.1.31). Catalysed by aldehyde dehydrogenase family 7 member A1: 135472234.
- L-2-Aminoadipate 6-semialdehyde <=> L-2-Aminoadipate. L-2-Aminoadipate 6-semialdehyde + NADP+ + H2O <=> L-2-Aminoadipate + NADPH + H+ (R03103, EC 1.2.1.31). Catalysed by aldehyde dehydrogenase family 7 member A1: 135472234.
- Hydrogen sulfide + O-Acetyl-L-serine <=> Acetate + L-Cysteine. O-Acetyl-L-serine + Hydrogen sulfide <=> L-Cysteine + Acetate (R00897, EC 2.5.1.47). Catalysed by cysteine synthase: 135468521.
- 2-Phospho-D-glycerate <=> 3-Phospho-D-glycerate (R01518, EC 5.4.2.11). Catalysed by 2,3-bisphosphoglycerate-dependent phosphoglycerate mutase: 135469236.
- alpha-D-Glucose 6-phosphate <=> beta-D-Fructose 6-phosphate (R02740, EC 5.3.1.9). Catalysed by glucose-6-phosphate isomerase: 135465420.
- Homogentisate <=> 4-Maleylacetoacetate. Homogentisate + Oxygen <=> 4-Maleylacetoacetate (R02519, EC 1.13.11.5). Catalysed by homogentisate 1,2-dioxygenase: 135482090.
- 4-Maleylacetoacetate <=> 4-Fumarylacetoacetate (R03181, EC 5.2.1.2). Catalysed by maleylacetoacetate isomerase: 135466656.
- 3-Fumarylpyruvate <=> Fumarate + Pyruvate. 3-Fumarylpyruvate + H2O <=> Fumarate + Pyruvate (R01085, EC 3.7.1.5). Catalysed by acylpyruvate hydrolase: 135467768.
- S-(Hydroxymethyl)glutathione <=> S-Formylglutathione. S-(Hydroxymethyl)glutathione + NAD+ <=> S-Formylglutathione + NADH + H+ (R06983, EC 1.1.1.284). Catalysed by S-(hydroxymethyl)glutathione dehydrogenase / alcohol dehydrogenase: 135462090.
- S-Formylglutathione <=> Formate. S-Formylglutathione + H2O <=> Formate + Glutathione (R00527, EC 3.1.2.12). Catalysed by S-formylglutathione hydrolase: 135479617.
- 5-Methyltetrahydrofolate <=> 5,10-Methylenetetrahydrofolate. 5-Methyltetrahydrofolate + NADP+ <=> 5,10-Methylenetetrahydrofolate + NADPH + H+ (R01224, EC 1.5.1.53). Catalysed by methylenetetrahydrofolate reductase (NADPH): 135475130.
- D-Gluconic acid <=> 6-Phospho-D-gluconate. ATP + D-Gluconic acid <=> ADP + 6-Phospho-D-gluconate (R01737, EC 2.7.1.12). Catalysed by gluconokinase: 135473856.
- Xanthine <=> Urate. Xanthine + NAD+ + H2O <=> Urate + NADH + H+ (R02103, EC 1.17.1.4). Catalysed by xanthine dehydrogenase/oxidase: 135461384, 135466882, 135466999, 135467228, 135467244, 135467450, 135472410, 135476550.
- Urea <=> HCO3- + Ammonia. Urea + 2 H2O <=> HCO3- + 2 Ammonia (R13420, EC 3.5.1.5). Catalysed by urease: 135465883.
- Ammonia <=> L-Glutamine. ATP + L-Glutamate + Ammonia <=> ADP + Orthophosphate + L-Glutamine (R00253, EC 6.3.1.2). Catalysed by glutamine synthetase: 135480313, 135480783.
- Acrylic acid <=> Acrylamide. Acrylic acid + Ammonia <=> Acrylamide + H2O (R05551, EC 3.5.1.4). Catalysed by amidase: 135462133, 135481965.
- 3'-Phosphoadenylyl sulfate <=> Adenylyl sulfate. 3'-Phosphoadenylyl sulfate + H2O <=> Adenylyl sulfate + Orthophosphate (R00508, EC 3.1.3.7). Catalysed by 3'(2'), 5'-bisphosphate nucleotidase: 135468492; Golgi-resident PAP phosphatase: 135471212.
- Sulfite <=> Sulfate. Sulfite + Oxygen + H2O <=> Sulfate + Hydrogen peroxide (R00533, EC 1.8.3.1). Catalysed by sulfite oxidase: 135481398.
- Hydrogen sulfide <=> S-Sulfanylglutathione. Hydrogen sulfide + Glutathione + Quinone <=> S-Sulfanylglutathione + Hydroquinone (R11929, EC 1.8.5.8). Catalysed by eukaryotic sulfide quinone oxidoreductase: 135480171.
- S-Sulfanylglutathione <=> Sulfite. S-Sulfanylglutathione + Oxygen + H2O <=> Glutathione + Sulfite (R08678, EC 1.13.11.18). Catalysed by sulfur dioxygenase: 135462108.
- Methanethiol <=> Hydrogen sulfide. Methanethiol + Oxygen + H2O <=> Hydrogen sulfide + Formaldehyde + Hydrogen peroxide (R01851, EC 1.8.3.4). Catalysed by methanethiol oxidase: 135479151.
- Carbamoyl phosphate <=> Ammonia + CO2. 2 ATP + Ammonia + CO2 + H2O <=> 2 ADP + Orthophosphate + Carbamoyl phosphate (R00149, EC 6.3.4.16). Catalysed by carbamoyl-phosphate synthase (ammonia): 135464549.
- D-Glucose 1-phosphate <=> UDP-glucose. UTP + D-Glucose 1-phosphate <=> Diphosphate + UDP-glucose (R00289, EC 2.7.7.9). Catalysed by UTP--glucose-1-phosphate uridylyltransferase: 135468047.
- UDP-glucose <=> UDP-glucuronate. UDP-glucose + H2O + 2 NAD+ <=> UDP-glucuronate + 2 NADH + 2 H+ (R00286, EC 1.1.1.22). Catalysed by UDPglucose 6-dehydrogenase: 135472731.
- O-Phospho-L-serine <=> L-Serine. O-Phospho-L-serine + H2O <=> L-Serine + Orthophosphate (R00582, EC 3.1.3.3). Catalysed by phosphoserine phosphatase: 135473008.
- Ethanol <=> Acetaldehyde. Ethanol + NADP+ <=> Acetaldehyde + NADPH + H+ (R00746, EC 1.1.1.2). Catalysed by alcohol dehydrogenase (NADP+): 135478041.
- Ethanol <=> Acetaldehyde. Ethanol + NAD+ <=> Acetaldehyde + NADH + H+ (R00754, EC 1.1.1.1). Catalysed by S-(hydroxymethyl)glutathione dehydrogenase / alcohol dehydrogenase: 135462090; alcohol dehydrogenase, propanol-preferring: 135477752.
- D-Fructose <=> D-Fructose 1-phosphate. ATP + D-Fructose <=> ADP + D-Fructose 1-phosphate (R00866, EC 2.7.1.3). Catalysed by ketohexokinase: 135463395, 135463746.
- D-Fructose 1-phosphate <=> Glycerone phosphate. D-Fructose 1-phosphate <=> Glycerone phosphate + D-Glyceraldehyde (R02568, EC 4.1.2.13). Catalysed by fructose-bisphosphate aldolase, class I: 135476136, 135477208.
- D-Glucono-1,5-lactone <=> D-Gluconic acid. D-Glucono-1,5-lactone + H2O <=> D-Gluconic acid (R01519, EC 3.1.1.17). Catalysed by gluconolactonase: 135465816, 135465821, 135466021, 135469722, 135469846, 135471605.
- beta-D-Glucose <=> beta-D-Glucose 6-phosphate. ATP + beta-D-Glucose <=> ADP + beta-D-Glucose 6-phosphate (R01600, EC 2.7.1.1). Catalysed by hexokinase: 135461983, 135467398.
- alpha-D-Glucose <=> alpha-D-Glucose 6-phosphate. ATP + alpha-D-Glucose <=> ADP + alpha-D-Glucose 6-phosphate (R01786, EC 2.7.1.1). Catalysed by hexokinase: 135461983, 135467398.
- D-Glucose 1-phosphate <=> alpha-D-Glucose 6-phosphate (R00959, EC 5.4.2.2). Catalysed by phosphoglucomutase: 135470115; phosphoglucomutase / phosphopentomutase: 135473925.
- Butanoyl-CoA <=> Crotonoyl-CoA. Butanoyl-CoA + FAD <=> FADH2 + Crotonoyl-CoA (R01175, EC 1.3.8.1). Catalysed by butyryl-CoA dehydrogenase: 135479292.
- Benzoyl phosphate <=> Benzoate. Benzoyl phosphate + H2O <=> Benzoate + Orthophosphate (R01421, EC 3.6.1.7). Catalysed by acylphosphatase: 135480634.
- Pyridoxamine <=> Pyridoxal. Pyridoxamine + H2O + Oxygen <=> Pyridoxal + Ammonia + Hydrogen peroxide (R01710, EC 1.4.3.5). Catalysed by pyridoxamine 5'-phosphate oxidase: 135477568.
- Pyridoxine <=> Pyridoxal. Pyridoxine + Oxygen <=> Pyridoxal + Hydrogen peroxide (R01711, EC 1.4.3.5). Catalysed by pyridoxamine 5'-phosphate oxidase: 135477568.
- L-Rhamnonate <=> 2-Dehydro-3-deoxy-L-rhamnonate. L-Rhamnonate <=> 2-Dehydro-3-deoxy-L-rhamnonate + H2O (R03774, EC 4.2.1.90). Catalysed by L-rhamnonate dehydratase: 135461367.
- epsilon-Caprolactone <=> 6-Hydroxyhexanoic acid. epsilon-Caprolactone + H2O <=> 6-Hydroxyhexanoic acid (R03751, EC 3.1.1.17). Catalysed by gluconolactonase: 135465816, 135465821, 135466021, 135469722, 135469846, 135471605.
- 6-Hydroxyhexanoic acid <=> Adipate semialdehyde. 6-Hydroxyhexanoic acid + NADP+ <=> Adipate semialdehyde + NADPH + H+ (R05231, EC 1.1.1.2). Catalysed by alcohol dehydrogenase (NADP+): 135478041.
- LL-2,6-Diaminoheptanedioate <=> meso-2,6-Diaminoheptanedioate (R02735, EC 5.1.1.7). Catalysed by diaminopimelate epimerase: 135479781, 135479782.
- meso-2,6-Diaminoheptanedioate <=> L-Lysine. meso-2,6-Diaminoheptanedioate <=> L-Lysine + CO2 (R00451, EC 4.1.1.20). Catalysed by diaminopimelate decarboxylase: 135468845.
- 3-Hydroxy-3-(4-methylpent-3-en-1-yl)glutaryl-CoA <=> 7-Methyl-3-oxo-6-octenoyl-CoA. 3-Hydroxy-3-(4-methylpent-3-en-1-yl)glutaryl-CoA <=> 7-Methyl-3-oxo-6-octenoyl-CoA + Acetate (R08090, EC 4.1.3.4). Catalysed by hydroxymethylglutaryl-CoA lyase: 135463547.
- 3-Hydroxy-5-methylhex-4-enoyl-CoA <=> 5-Methyl-3-oxo-4-hexenoyl-CoA. 3-Hydroxy-5-methylhex-4-enoyl-CoA + NAD+ <=> 5-Methyl-3-oxo-4-hexenoyl-CoA + NADH + H+ (R08094, EC 1.1.1.35). Catalysed by 3-hydroxyacyl-CoA dehydrogenase: 135461306.
- O-Phospho-L-serine <=> 3-Phosphonooxypyruvate. O-Phospho-L-serine + 2-Oxoglutarate <=> 3-Phosphonooxypyruvate + L-Glutamate (R04173, EC 2.6.1.52). Catalysed by phosphoserine aminotransferase: 135462843.
- Protoanemonin <=> cis-Acetylacrylate. Protoanemonin + H2O <=> cis-Acetylacrylate (R05510, EC 3.1.1.45). Catalysed by carboxymethylenebutenolidase: 135464128.
- cis-4-Carboxymethylenebut-2-en-4-olide <=> 2-Maleylacetate. cis-4-Carboxymethylenebut-2-en-4-olide + H2O <=> 2-Maleylacetate (R03893, EC 3.1.1.45). Catalysed by carboxymethylenebutenolidase: 135464128.
- Chloroacetaldehyde <=> Chloroacetic acid. Chloroacetaldehyde + NAD+ + H2O <=> Chloroacetic acid + NADH + H+ (R05286, EC 1.2.1.3). Catalysed by aldehyde dehydrogenase (NAD+): 135474056, 135479610, 135480252.
- trans-3-Chloro-2-propene-1-ol <=> trans-3-Chloroallyl aldehyde. trans-3-Chloro-2-propene-1-ol + NAD+ <=> trans-3-Chloroallyl aldehyde + NADH + H+ (R05233, EC 1.1.1.1). Catalysed by S-(hydroxymethyl)glutathione dehydrogenase / alcohol dehydrogenase: 135462090; alcohol dehydrogenase, propanol-preferring: 135477752.
- trans-3-Chloroallyl aldehyde <=> trans-3-Chloroacrylic acid. trans-3-Chloroallyl aldehyde + H2O <=> trans-3-Chloroacrylic acid + 2 H+ (R05237, EC 1.2.1.3). Catalysed by aldehyde dehydrogenase (NAD+): 135474056, 135479610, 135480252.
- cis-3-Chloro-2-propene-1-ol <=> cis-3-Chloroallyl aldehyde. cis-3-Chloro-2-propene-1-ol + NAD+ <=> cis-3-Chloroallyl aldehyde + NADH + H+ (R05234, EC 1.1.1.1). Catalysed by S-(hydroxymethyl)glutathione dehydrogenase / alcohol dehydrogenase: 135462090; alcohol dehydrogenase, propanol-preferring: 135477752.
- cis-3-Chloroallyl aldehyde <=> cis-3-Chloroacrylic acid. cis-3-Chloroallyl aldehyde + H2O <=> cis-3-Chloroacrylic acid + 2 H+ (R05238, EC 1.2.1.3). Catalysed by aldehyde dehydrogenase (NAD+): 135474056, 135479610, 135480252.
- cis-2-Chloro-4-carboxymethylenebut-2-en-1,4-olide <=> 2-Chloromaleylacetate. cis-2-Chloro-4-carboxymethylenebut-2-en-1,4-olide + H2O <=> 2-Chloromaleylacetate (R05511, EC 3.1.1.45). Catalysed by carboxymethylenebutenolidase: 135464128.
- trans-4-Carboxymethylenebut-2-en-4-olide <=> 2-Maleylacetate. trans-4-Carboxymethylenebut-2-en-4-olide + H2O <=> 2-Maleylacetate (R06838, EC 3.1.1.45). Catalysed by carboxymethylenebutenolidase: 135464128.
- 2,5-Dichloro-carboxymethylenebut-2-en-4-olide <=> 2,5-Dichloro-4-oxohex-2-enedioate. 2,5-Dichloro-carboxymethylenebut-2-en-4-olide + H2O <=> 2,5-Dichloro-4-oxohex-2-enedioate (R06835, EC 3.1.1.45). Catalysed by carboxymethylenebutenolidase: 135464128.
- 1-Hydroxymethylnaphthalene <=> 1-Naphthaldehyde. 1-Hydroxymethylnaphthalene + NAD+ <=> 1-Naphthaldehyde + NADH + H+ (R06917, EC 1.1.1.1). Catalysed by S-(hydroxymethyl)glutathione dehydrogenase / alcohol dehydrogenase: 135462090; alcohol dehydrogenase, propanol-preferring: 135477752.
- (2-Naphthyl)methanol <=> 2-Naphthaldehyde. (2-Naphthyl)methanol + NAD+ <=> 2-Naphthaldehyde + NADH + H+ (R06927, EC 1.1.1.1). Catalysed by S-(hydroxymethyl)glutathione dehydrogenase / alcohol dehydrogenase: 135462090; alcohol dehydrogenase, propanol-preferring: 135477752.
- 2-Phenylacetamide <=> Phenylacetic acid. 2-Phenylacetamide + H2O <=> Phenylacetic acid + Ammonia (R02540, EC 3.5.1.4). Catalysed by amidase: 135462133, 135481965.
- Benzamide <=> Benzoate. Benzamide + H2O <=> Benzoate + Ammonia (R05590, EC 3.5.1.4). Catalysed by amidase: 135462133, 135481965.
- Citronellyl-CoA <=> Geranoyl-CoA. Citronellyl-CoA + Acceptor <=> Geranoyl-CoA + Reduced acceptor (R08089, EC 1.3.99.-). Catalysed by citronellyl-CoA dehydrogenase: 135461253.
- 5-Fluoromuconolactone <=> 2-Maleylacetate. 5-Fluoromuconolactone + H2O <=> 2-Maleylacetate + Hydrofluoric acid (R08120, EC 3.1.1.45). Catalysed by carboxymethylenebutenolidase: 135464128.
- 4-Fluoromuconolactone <=> 2-Maleylacetate. 4-Fluoromuconolactone + H2O <=> 2-Maleylacetate + Hydrofluoric acid (R08121, EC 3.1.1.45). Catalysed by carboxymethylenebutenolidase: 135464128.
- L-Fucose <=> L-Fucono-1,5-lactone. L-Fucose + NAD+ <=> L-Fucono-1,5-lactone + NADH + H+ (R08926, EC 1.1.1.122). Catalysed by D-threo-aldose 1-dehydrogenase: 135467998.
- 2,3,5-Trichlorodienelactone <=> 2,3,5-Trichloromaleylacetate. 2,3,5-Trichlorodienelactone + H2O <=> 2,3,5-Trichloromaleylacetate (R09136, EC 3.1.1.45). Catalysed by carboxymethylenebutenolidase: 135464128.
- 3-Chloro-2-methyldienelactone <=> 3-Chloro-2-methylmaleylacetate. 3-Chloro-2-methyldienelactone + H2O <=> 3-Chloro-2-methylmaleylacetate (R09220, EC 3.1.1.45). Catalysed by carboxymethylenebutenolidase: 135464128.
- 2-Chloro-5-methyl-cis-dienelactone <=> 2-Chloro-5-methylmaleylacetate. 2-Chloro-5-methyl-cis-dienelactone + H2O <=> 2-Chloro-5-methylmaleylacetate (R09222, EC 3.1.1.45). Catalysed by carboxymethylenebutenolidase: 135464128.

Other genes on the map
- 135472261: alpha-methylacyl-CoA racemase [K01796; EC 5.1.99.4]
- 135468662: L-fucose mutarotase [K02431; EC 5.1.3.29]
- 135467846: dihydrolipoamide dehydrogenase-binding protein of pyruvate dehydrogenase complex [K13997]
- 135471836: pyruvate dehydrogenase (NADP+) [K21682; EC 1.2.1.51]

Modules complete in this genome
- Pentose phosphate pathway (Pentose phosphate cycle) (M00004)
- Pentose phosphate pathway, oxidative phase, glucose-6P => ribulose-5P (M00006)
- Pentose phosphate pathway, non-oxidative phase, fructose-6P => ribose-5P (M00007)
